Xenobiotic tolerance in an organism or community that the file does not name
Subsystem of bin_151 (msysbio/microbetag), a genome-scale metabolic model of an organism or community that the file does not name. It holds 8 reactions and 1 gene.
The model file names no subsystems; reactions are grouped by the subsystem or pathway that their identifiers have in BiGG, VMH, KEGG or MetaCyc, so a group may be only a fragment of its pathway.

1. TNT nitroreductase 4 Hydroxylamino 2 6 dinitrotoluene (TNTR1)
   H+ + 2 NADPH + 2 4 6 Trinitrotoluene → 4 Hydroxylamino 2 6 dinitrotoluene + H2O + 2 NADP+  (cytosol)
   Genes: c_000000104512_6

2. 2 4 6 dinitrotoluene meisenheimer dihydrideTNT derived hydroxylamines condensation (TNTHAC1)
   4 Hydroxylamino 2 6 dinitrotoluene + 2 4 6 trinitrotoluene Meisenheimer dihydride complex → N N bis 3 5 dinitrotolyl amine + H2O + Nitrite  (cytosol)
   Genes: none (spontaneous)

3. N N bis 3 5 dinitrotolyl  amine extrusion pump (DNTAep)
   N N bis 3 5 dinitrotolyl amine [cytosol] + H+ [periplasm] → N N bis 3 5 dinitrotolyl amine [extracellular space] + H+ [cytosol]

4. TNT nitroreductase 2 Hydroxylamino 4 6 dinitrotoluene (TNTR2)
   H+ + 2 NADPH + 2 4 6 Trinitrotoluene → 2 Hydroxylamino 4 6 dinitrotoluene + H2O + 2 NADP+  (cytosol)
   Genes: c_000000104512_6

5. 2 4 6 dinitrotoluene meisenheimer dihydrideTNT derived hydroxylamines condensation (TNTHAC2)
   2 Hydroxylamino 4 6 dinitrotoluene + 2 4 6 trinitrotoluene Meisenheimer dihydride complex → N 2 methyl 3 5 dinitrophenyl 4 methyl 3 5 dinitroaniline + H2O + Nitrite  (cytosol)
   Genes: none (spontaneous)

6. N  2 methyl 3 5 dinitrophenyl  4 methyl 3 5 dinitroaniline extrusion pump (MDNTHAep)
   N 2 methyl 3 5 dinitrophenyl 4 methyl 3 5 dinitroaniline [cytosol] + H+ [periplasm] → N 2 methyl 3 5 dinitrophenyl 4 methyl 3 5 dinitroaniline [extracellular space] + H+ [cytosol]

7. TNT nitroreductase Meisenheimer monohydride complex forming (TNTR3)
   H+ + NADPH + 2 2 4 6 Trinitrotoluene → NADP+ + 2 2 4 6 Trinitrotoluene Meisenheimer monohydride complex  (cytosol)

8. TNT nitroreductase Meisenheimer dihydride complex forming (TNTR4)
   H+ + NADPH + 2 2 4 6 Trinitrotoluene Meisenheimer monohydride complex → NADP+ + 2 2 4 6 trinitrotoluene Meisenheimer dihydride complex  (cytosol)